Carbon fixation in photosynthetic organisms - Shewanella baltica OS155
KEGG pathway sbl00710
Organism: Shewanella baltica OS155 (Prokaryotes > Bacteria > other Gammaproteobacteria > Shewanella)
Projected from a reference pathway through KEGG orthologs, so not all of it need apply to this organism.
Class: Metabolism > Energy metabolism

## CAM (Crassulacean acid metabolism), dark (module M00168, complete in this genome)
1. Phosphoenolpyruvate + CO2 => Oxaloacetate. Orthophosphate + Oxaloacetate <=> H2O + Phosphoenolpyruvate + CO2 (R00345, EC 4.1.1.31). Catalysed by phosphoenolpyruvate carboxylase: Sbal_4125.
2. Oxaloacetate => (S)-Malate. (S)-Malate + NAD+ <=> Oxaloacetate + NADH + H+ (R00342, EC 1.1.1.37). Catalysed by malate dehydrogenase: Sbal_0609.

## Reductive pentose phosphate cycle (Calvin cycle) (module M00165, partly present)
1. CO2 + D-Ribulose 1,5-bisphosphate => 3-Phospho-D-glycerate. Reaction R00024. No gene is listed for this step.
2. 3-Phospho-D-glycerate => 3-Phospho-D-glyceroyl phosphate. ATP + 3-Phospho-D-glycerate <=> ADP + 3-Phospho-D-glyceroyl phosphate (R01512, EC 2.7.2.3). Catalysed by phosphoglycerate kinase: Sbal_0829.
3. 3-Phospho-D-glyceroyl phosphate => D-Glyceraldehyde 3-phosphate. D-Glyceraldehyde 3-phosphate + Orthophosphate + NAD+ <=> 3-Phospho-D-glyceroyl phosphate + NADH + H+ (R01061, EC 1.2.1.12). Catalysed by glyceraldehyde 3-phosphate dehydrogenase (phosphorylating): Sbal_2216, Sbal_2218, Sbal_4502, Sbal_4504.
4. D-Glyceraldehyde 3-phosphate <=> Glycerone phosphate (R01015, EC 5.3.1.1). Catalysed by triosephosphate isomerase (TIM): Sbal_3243.
5. D-Glyceraldehyde 3-phosphate + Glycerone phosphate => D-Fructose 1,6-bisphosphate. D-Fructose 1,6-bisphosphate <=> Glycerone phosphate + D-Glyceraldehyde 3-phosphate (R01068, EC 4.1.2.13). Catalysed by fructose-bisphosphate aldolase, class II: Sbal_0830.
6. D-Fructose 1,6-bisphosphate => D-Fructose 6-phosphate. D-Fructose 1,6-bisphosphate + H2O <=> D-Fructose 6-phosphate + Orthophosphate (R00762, EC 3.1.3.11). Catalysed by fructose-1,6-bisphosphatase I: Sbal_0784.
7. D-Fructose 6-phosphate + D-Glyceraldehyde 3-phosphate <=> D-Erythrose 4-phosphate + D-Xylulose 5-phosphate (R01067, EC 2.2.1.1). Catalysed by transketolase: Sbal_0827.
8. D-Erythrose 4-phosphate + Glycerone phosphate => Sedoheptulose 1,7-bisphosphate. Sedoheptulose 1,7-bisphosphate <=> Glycerone phosphate + D-Erythrose 4-phosphate (R01829, EC 4.1.2.13). Catalysed by fructose-bisphosphate aldolase, class II: Sbal_0830.
9. From the product of step 7: D-Erythrose 4-phosphate + D-Fructose 6-phosphate => Sedoheptulose 7-phosphate + D-Glyceraldehyde 3-phosphate. Sedoheptulose 7-phosphate + D-Glyceraldehyde 3-phosphate <=> D-Erythrose 4-phosphate + D-Fructose 6-phosphate (R08575, EC 2.2.1.2). Catalysed by transaldolase: Sbal_1044.
10. From the product of step 8: Sedoheptulose 1,7-bisphosphate => Sedoheptulose 7-phosphate. Reaction R01845. No gene is listed for this step.
11. Sedoheptulose 7-phosphate + D-Glyceraldehyde 3-phosphate <=> D-Ribose 5-phosphate + D-Xylulose 5-phosphate (R01641, EC 2.2.1.1). Catalysed by transketolase: Sbal_0827.
12. D-Ribose 5-phosphate <=> D-Ribulose 5-phosphate (R01056, EC 5.3.1.6). Catalysed by ribose 5-phosphate isomerase A: Sbal_3293.
13. From the product of step 11: D-Xylulose 5-phosphate => D-Ribulose 5-phosphate. D-Ribulose 5-phosphate <=> D-Xylulose 5-phosphate (R01529, EC 5.1.3.1). Catalysed by ribulose-phosphate 3-epimerase: Sbal_4107.
14. D-Ribulose 5-phosphate => D-Ribulose 1,5-bisphosphate. ATP + D-Ribulose 5-phosphate <=> ADP + D-Ribulose 1,5-bisphosphate (R01523, EC 2.7.1.19). Catalysed by phosphoribulokinase: Sbal_3486.

## Further reactions
Oxaloacetate => Phosphoenolpyruvate. ATP + Oxaloacetate <=> ADP + Phosphoenolpyruvate + CO2 (R00341, EC 4.1.1.49). Catalysed by phosphoenolpyruvate carboxykinase (ATP): Sbal_4210.
(S)-Malate <=> Pyruvate + CO2. (S)-Malate + NADP+ <=> Pyruvate + CO2 + NADPH + H+ (R00216, EC 1.1.1.40). Catalysed by malate dehydrogenase (oxaloacetate-decarboxylating)(NADP+): Sbal_3841.

## Modules complete in this genome
CAM (Crassulacean acid metabolism), dark (M00168)
